One subsystem of Shewanella_baltica_S32_bc27_testmultiplegenomes (TheMEMOLab/SalmonMicrobialGenomeAtlas_SMGA), a genome-scale metabolic model of Shewanella baltica: 4 reactions and 3 genes.
The model file names no subsystems; reactions are grouped by the subsystem or pathway that their identifiers have in BiGG, VMH, KEGG or MetaCyc, so a group may be only a fragment of its pathway.

- O2 + Nicotinamide adenine dinucleotide phosphate - reduced + L-Lysine => H2O + Nicotinamide adenine dinucleotide phosphate + N6-Hydroxy-L-lysine in the cytosol. L lysine NADPH oxygen oxidoreductase 6 hydroxylating (EC 1.14.13.59), encoded by Shewanella_baltica_S32_bc27__testmultiplegenomes.RAST.CDS.2833.
- Acetyl-CoA + N6-Hydroxy-L-lysine => Coenzyme A + N6-Acetyl-N6-hydroxylysine in the cytosol. Acetyl CoA N6 hydroxy L lysine 6 acetyltransferase (EC 2.3.1.102), encoded by Shewanella_baltica_S32_bc27__testmultiplegenomes.RAST.CDS.2834.
- H+ + Nicotinamide adenine dinucleotide - reduced + Crotonoyl-CoA => Nicotinamide adenine dinucleotide + Butanoyl-CoA in the cytosol. Butanoyl CoA acceptor 2 3 oxidoreductase (EC 1.3.1.44, 1.3.8.1), encoded by Shewanella_baltica_S32_bc27__testmultiplegenomes.RAST.CDS.1635.
- 6-Amino-2-oxohexanoate => H2O + H+ + Delta1-Piperideine-2-carboxylate in the cytosol. R04175, encoded by unknown gene.

Subsystem: Lysine degradation